Halo_GEM_v1.2 (Halo-GEM): Histidine Metabolism
Organism: an organism that the file does not name
8 reactions and 8 genes.

1. Phosphoribosylpyrophosphate synthetase (PRPPS), EC 2.7.6.1
   ATP + Alpha-D-Ribose 5-phosphate <=> AMP + H+ + 5-Phospho-alpha-D-ribose 1-diphosphate  (cytosol)
   Genes: TD01GL001184
   MetaNetX MNXR103215

2. ATP phosphoribosyltransferase (ATPPHOSPHORIBOSYLTRANS-RXN), EC 2.4.2.17
   ATP + 5-Phospho-alpha-D-ribose 1-diphosphate => 1-(5-Phosphoribosyl)-ATP + Diphosphate  (cytosol)
   Genes: TD01GL002328
   Rhea 18473, 18474; KEGG R01071; MetaNetX MNXR96132

3. 1-(5-phosphoribosyl)-5-[(5-phosphoribosylamino)methylideneamino)imidazole-4-carboxamide isomerase (PRIBFAICARPISOM-RXN), EC 5.3.1.16
   1-(5-Phosphoribosyl)-5-[(5-phosphoribosylamino)methylideneamino]imidazole-4-carboxamide <=> 5-[(5-phospho-1-deoxyribulos-1-ylamino)methylideneamino]-1-(5-phosphoribosyl)imidazole-4-carboxamide  (cytosol)
   Genes: TD01GL003187
   Rhea 15469, 15470; KEGG R04640; MetaNetX MNXR103169

4. Imidazole-glycerol-3-phosphate synthase (GLUTAMIDOTRANS-RXN), EC 2.4.2.-, 4.1.3.-
   L-Glutamine + 5-[(5-phospho-1-deoxyribulos-1-ylamino)methylideneamino]-1-(5-phosphoribosyl)imidazole-4-carboxamide => 5-Amino-1-(5-Phospho-D-ribosyl)imidazole-4-carboxamide + D-erythro-1-(Imidazol-4-yl)glycerol 3-phosphate + L-Glutamate + H+  (cytosol)
   Genes: TD01GL003186 and TD01GL003188
   Rhea 24793, 24794; KEGG R04558; MetaNetX MNXR100811

5. Imidazoleglycerol-phosphate dehydratase (IMIDPHOSDEHYD-RXN), EC 4.2.1.19
   D-erythro-1-(Imidazol-4-yl)glycerol 3-phosphate => H2O + 3-(Imidazol-4-yl)-2-oxopropyl phosphate  (cytosol)
   Genes: TD01GL003185
   Rhea 11040, 11041; KEGG R03457; MetaNetX MNXR100813

6. Histidinol-phosphate transaminase (HISTAMINOTRANS-RXN), EC 2.6.1.9
   L-Glutamate + 3-(Imidazol-4-yl)-2-oxopropyl phosphate => 2-Oxoglutarate + L-Histidinol phosphate  (cytosol)
   Genes: TD01GL003196
   Rhea 23744, 23745; KEGG R03243; MetaNetX MNXR95852

7. Histidinol-phosphatase (HISTIDPHOS-RXN), EC 3.1.3.15
   H2O + L-Histidinol phosphate => Phosphate + L-Histidinol  (cytosol)
   Genes: TD01GL003185
   Rhea 14465, 14466; KEGG R03013; MetaNetX MNXR100642

8. Histidinol dehydrogenase (RXN-8001), EC 1.1.1.23
   H2O + L-Histidinol + 2 Nicotinamide adenine dinucleotide => L-Histidine + 2 Nicotinamide adenine dinucleotide - reduced + 3 H+  (cytosol)
   Genes: TD01GL002327
   Rhea 20641, 20642; KEGG R01158; MetaNetX MNXR100587